Phenylalanine, tyrosine and tryptophan biosynthesis in an organism or community that the file does not name
Subsystem of P2_D5 (Mvgnu/glyclact), a genome-scale metabolic model of an organism or community that the file does not name. It holds 4 reactions and 2 genes.
The model file names no subsystems; reactions are grouped by the subsystem or pathway that their identifiers have in BiGG, VMH, KEGG or MetaCyc, so a group may be only a fragment of its pathway.

1. Anthranilate synthase 2 (ANS2), EC 4.1.3.27
   Chorismate + Ammonium => Anthranilate + H2O + H+ + Pyruvate  (cytosol)
   Genes: NAIGPMMC_02041

2. C4HP
   3-(4-Hydroxyphenyl)pyruvate + H+ <=> 4-Hydroxyphenylacetaldehyde + CO2  (cytosol)

3. QSDH
   Pyrroloquinoline-quinone + Shikimate <=> 3-Dehydroshikimate + Reduced pyrroloquinoline-quinone  (cytosol)
   Genes: NAIGPMMC_04080

4. Quinate dehydrogenase  pyrroloquinoline quinone (QUIDH), EC 1.1.5.8, 1.1.99.25
   Pyrroloquinoline-quinone + Quinate <=> 3-Dehydroquinate + Reduced pyrroloquinoline-quinone  (cytosol)
   Genes: NAIGPMMC_04080

Genes: NAIGPMMC_02041, NAIGPMMC_04080